A KEGG organism pathway
Organism: Vreelandella aquamarina SCSIO 43005 (Prokaryotes > Bacteria > other Gammaproteobacteria > Vreelandella)
Genes are placed on KEGG's reference pathway by orthology. The organism may not use every step.

[Reaction sequence 1]
(1) Phosphatidylethanolamine => Phosphatidyl-N-methylethanolamine. S-Adenosyl-L-methionine + Phosphatidylethanolamine <=> S-Adenosyl-L-homocysteine + Phosphatidyl-N-methylethanolamine (R02056, EC 2.1.1.17). Catalysed by phosphatidylethanolamine/phosphatidyl-N-methylethanolamine N-methyltransferase: CTT34_03220.
(2) Phosphatidyl-N-methylethanolamine => Phosphatidyl-N-dimethylethanolamine. S-Adenosyl-L-methionine + Phosphatidyl-N-methylethanolamine <=> S-Adenosyl-L-homocysteine + Phosphatidyl-N-dimethylethanolamine (R03424, EC 2.1.1.71). Catalysed by phosphatidylethanolamine/phosphatidyl-N-methylethanolamine N-methyltransferase: CTT34_03220.
(3) Phosphatidyl-N-dimethylethanolamine => Phosphatidylcholine. S-Adenosyl-L-methionine + Phosphatidyl-N-dimethylethanolamine <=> S-Adenosyl-L-homocysteine + Phosphatidylcholine (R01320, EC 2.1.1.71). Catalysed by phosphatidylethanolamine/phosphatidyl-N-methylethanolamine N-methyltransferase: CTT34_03220.

[Reaction sequence 2]
(1) Phosphatidate => CDP-diacylglycerol. CTP + Phosphatidate <=> Diphosphate + CDP-diacylglycerol (R01799, EC 2.7.7.41). Catalysed by phosphatidate cytidylyltransferase: CTT34_02820.
(2) CDP-diacylglycerol => Phosphatidylserine. CDP-diacylglycerol + L-Serine <=> CMP + Phosphatidylserine (R01800, EC 2.7.8.8). Catalysed by CDP-diacylglycerol---serine O-phosphatidyltransferase: pssA (CTT34_15550).
(3) Phosphatidylserine => Phosphatidylethanolamine. Phosphatidylserine <=> Phosphatidylethanolamine + CO2 (R02055, EC 4.1.1.65). Catalysed by phosphatidylserine decarboxylase: psd (CTT34_11790).

[Further reactions]
* 1,2-Diacyl-sn-glycerol => Phosphatidate. ATP + 1,2-Diacyl-sn-glycerol <=> ADP + Phosphatidate (R02240, EC 2.7.1.107). Catalysed by diacylglycerol kinase (ATP): CTT34_15220.
* Phosphatidylcholine => 1-Acyl-sn-glycero-3-phosphocholine. Phosphatidylcholine + H2O <=> 1-Acyl-sn-glycero-3-phosphocholine + Fatty acid (R01315, EC 3.1.1.4). Catalysed by phospholipase A1/A2: CTT34_06305.
* Phosphatidylcholine => 2-Acyl-sn-glycero-3-phosphocholine. Phosphatidylcholine + H2O <=> 2-Acyl-sn-glycero-3-phosphocholine + Fatty acid (R01316, EC 3.1.1.32). Catalysed by phospholipase A1/A2: CTT34_06305.
* sn-Glycero-3-phosphocholine => sn-Glycerol 3-phosphate + Choline. sn-Glycero-3-phosphocholine + H2O <=> Choline + sn-Glycerol 3-phosphate (R01030, EC 3.1.4.46). Catalysed by glycerophosphoryl diester phosphodiesterase: CTT34_08220, CTT34_10635, CTT34_13150.
* sn-Glycerol 3-phosphate <=> Glycerone phosphate. sn-Glycerol 3-phosphate + NAD+ <=> Glycerone phosphate + NADH + H+ (R00842, EC 1.1.1.94). Catalysed by glycerol-3-phosphate dehydrogenase (NAD(P)+): CTT34_11660.
* 1-Acyl-sn-glycerol 3-phosphate => Phosphatidate. Phosphatidate + CoA <=> 1-Acyl-sn-glycerol 3-phosphate + Acyl-CoA (R02241, EC 2.3.1.51). Catalysed by 1-acyl-sn-glycerol-3-phosphate acyltransferase: CTT34_00685, CTT34_02540.
* sn-Glycerol 3-phosphate <=> Glycerone phosphate. sn-Glycerol 3-phosphate + NADP+ <=> Glycerone phosphate + NADPH + H+ (R00844, EC 1.1.1.94). Catalysed by glycerol-3-phosphate dehydrogenase (NAD(P)+): CTT34_11660.
* sn-Glycerol 3-phosphate <=> Glycerone phosphate. sn-Glycerol 3-phosphate + FAD <=> Glycerone phosphate + FADH2 (R00848, EC 1.1.5.3). Catalysed by glycerol-3-phosphate dehydrogenase: CTT34_10585.
* sn-Glycerol 3-phosphate => 1-Acyl-sn-glycerol 3-phosphate. Acyl phosphate + sn-Glycerol 3-phosphate <=> 1-Acyl-sn-glycerol 3-phosphate + Orthophosphate (R12241, EC 2.3.1.275). Catalysed by acyl phosphate:glycerol-3-phosphate acyltransferase: CTT34_14095.
* Phosphatidylserine => 2-Acyl-sn-glycero-3-phosphoserine. Phosphatidylserine + H2O <=> 2-Acyl-sn-glycero-3-phosphoserine + Fatty acid (R04034, EC 3.1.1.32). Catalysed by phospholipase A1/A2: CTT34_06305.
* Ethanolamine <=> Acetaldehyde. Ethanolamine <=> Acetaldehyde + Ammonia (R00749, EC 4.3.1.7). Catalysed by ethanolamine ammonia-lyase large subunit: CTT34_03245; ethanolamine ammonia-lyase small subunit: CTT34_03250.
* Phosphatidylethanolamine => 1-Acyl-sn-glycero-3-phosphoethanolamine. Phosphatidylethanolamine + H2O <=> 1-Acyl-sn-glycero-3-phosphoethanolamine + Fatty acid (R02053, EC 3.1.1.4). Catalysed by phospholipase A1/A2: CTT34_06305.
* sn-Glycero-3-phosphoethanolamine => Ethanolamine + sn-Glycerol 3-phosphate. sn-Glycero-3-phosphoethanolamine + H2O <=> Ethanolamine + sn-Glycerol 3-phosphate (R01470, EC 3.1.4.46). Catalysed by glycerophosphoryl diester phosphodiesterase: CTT34_08220, CTT34_10635, CTT34_13150.
* Phosphatidylethanolamine => 2-Acyl-sn-glycero-3-phosphoethanolamine. Phosphatidylethanolamine + H2O <=> 2-Acyl-sn-glycero-3-phosphoethanolamine + Fatty acid (R02054, EC 3.1.1.32). Catalysed by phospholipase A1/A2: CTT34_06305.
* 2-Acyl-sn-glycero-3-phosphoethanolamine => Phosphatidylethanolamine. Acyl-[acyl-carrier protein] + 2-Acyl-sn-glycero-3-phosphoethanolamine <=> Acyl-carrier protein + Phosphatidylethanolamine (R04864, EC 2.3.1.40). Catalysed by acyl-[acyl-carrier-protein]-phospholipid O-acyltransferase / long-chain-fatty-acid--[acyl-carrier-protein] ligase: CTT34_04145.
* CDP-diacylglycerol => Phosphatidylglycerophosphate. CDP-diacylglycerol + sn-Glycerol 3-phosphate <=> CMP + Phosphatidylglycerophosphate (R01801, EC 2.7.8.5). Catalysed by CDP-diacylglycerol---glycerol-3-phosphate 3-phosphatidyltransferase: pgsA (CTT34_06545).
* Phosphatidylglycerol => Cardiolipin. 2 Phosphatidylglycerol <=> Cardiolipin + Glycerol (R07390, EC 2.7.8.-). Catalysed by cardiolipin synthase A/B: cls (CTT34_09525).
* CDP-diacylglycerol => Phosphatidylcholine. CDP-diacylglycerol + Choline <=> CMP + Phosphatidylcholine (R05794, EC 2.7.8.24). Catalysed by phosphatidylcholine synthase: CTT34_16225.

[Other genes on the map]
* CTT34_12420: phosphatidylglycerophosphatase
* CTT34_13635: phosphatidylglycerophosphatase
* CTT34_14895: cardiolipin synthase

This pathway is Glycerophospholipid metabolism - Vreelandella aquamarina SCSIO 43005.
KEGG pathway hmd00564
Class: Metabolism > Lipid metabolism

[Modules complete in this genome]
* Phosphatidylcholine (PC) biosynthesis, PE => PC (M00091)
* Phosphatidylethanolamine (PE) biosynthesis, PA => PS => PE (M00093)
